AGORA2 Escherichia coli DEC14C: Cholesterol metabolism
Organism: Escherichia coli DEC14C
4 reactions and 3 genes.

1. Dimethylallyltranstransferase, EC 2.5.1.1
   Dimethylallyl diphosphate + Isopentenyl diphosphate => Geranyl diphosphate + Diphosphate  (cytosol)
   Genes: BD97_RS06485 and BD97_RS20660 and unknown genes

2. Geranyltranstransferase, EC 2.5.1.10
   Geranyl diphosphate + Isopentenyl diphosphate => Farnesyl diphosphate + Diphosphate  (cytosol)
   Genes: unknown genes and BD97_RS20660 and BD97_RS06485) or BD97_RS20660

3. Farnesyltranstransferase, EC 2.5.1.29
   Farnesyl diphosphate + Isopentenyl diphosphate => 2-trans,6-trans,10-trans-geranylgeranyl diphosphate(3-) + Diphosphate  (cytosol)
   Genes: BD97_RS06485

4. Farnesyltranstransferase (Trans, Trans, Cis-Geranylgeranyl Diphosphate-Generating), EC 2.5.1.-
   Farnesyl diphosphate + Isopentenyl diphosphate => Diphosphate + trans,trans,cis-Geranylgeranyl diphosphate  (cytosol)
   Genes: BD97_RS21830

Genes: BD97_RS06485, BD97_RS20660, BD97_RS21830